One subsystem of MEint3163Balanced (celawson87/reverseEcology), a genome-scale metabolic model of an organism or community that the file does not name: 3 reactions and 3 genes.

- Fumarate + Menaquinol 8 ⇌ Succinate + Menaquinone 8 in the cytoplasm. fumarate reductase (EC 1.3.99.1), encoded by (kb|g.236116.CDS.761 and kb|g.236116.CDS.760) or unknown genes and kb|g.236116.CDS.628) or kb|g.236116.CDS.760.
- Fumarate + 2-Demethylmenaquinol 8 ⇌ Succinate + 2-Demethylmenaquinone 8 in the cytoplasm. fumarate reductase (EC 1.3.99.1), encoded by (kb|g.236116.CDS.761 and kb|g.236116.CDS.760) or kb|g.236116.CDS.760 or unknown genes and kb|g.236116.CDS.628).
- Succinate + Ubiquinone-8 ⇌ Fumarate + Ubiquinol-8 in the cytoplasm. succinate dehydrogenase (irreversible) (EC 1.3.99.1), encoded by (kb|g.236116.CDS.761 and kb|g.236116.CDS.760) or unknown genes and kb|g.236116.CDS.628) or kb|g.236116.CDS.760.

Subsystem: YgfZ|TCA Cycle|Succinate dehydrogenase|Serine-glyoxylate cycle